One subsystem of AGORA2 Bacillus amyloliquefaciens LL3, a genome-scale metabolic model of Bacillus amyloliquefaciens LL3, version 2.01: 180 reactions and 117 genes.

1. Demand for ATP, Cytosolic
   ATP + H2O -> ADP + H+ + phosphate  (cytosol)

2. DNA replication
   -> DNA replication  (cytosol)
   Genes: (LL3_RS20170 or LL3_RS18025) and LL3_RS00030 and LL3_RS11950 and LL3_RS00005 and LL3_RS13100 and LL3_RS10855 and LL3_RS00010 and LL3_RS11955 and LL3_RS14170 and LL3_RS00215 and LL3_RS09430 and (LL3_RS11760 or LL3_RS11160) and unknown gene and LL3_RS08420 and LL3_RS03445 and LL3_RS03440 and LL3_RS09425 and LL3_RS08335 and LL3_RS08220 and (LL3_RS14300 or LL3_RS10760) and LL3_RS00130 and LL3_RS00035 and (LL3_RS12930 or LL3_RS15840)

3. Protein biosynthesis
   -> Protein biosynthesis  (cytosol)
   Genes: LL3_RS12955 and LL3_RS13025 and LL3_RS08610 and LL3_RS00740 and LL3_RS00725 and LL3_RS05890 and LL3_RS00680 and LL3_RS18500 and LL3_RS00730 and LL3_RS00735 and LL3_RS00600 and LL3_RS08380 and LL3_RS03480 and LL3_RS00635 and LL3_RS00605 and LL3_RS13415 and LL3_RS14505 and LL3_RS14015 and LL3_RS13490 and LL3_RS00250 and LL3_RS12950 and LL3_RS08355 and LL3_RS14120 and unknown gene and LL3_RS11545 and (LL3_RS20335 or LL3_RS04730) and LL3_RS00790 and LL3_RS20905 and LL3_RS00710 and LL3_RS00715 and LL3_RS00660 and LL3_RS13095 and LL3_RS00670 and LL3_RS00700 and LL3_RS00665 and LL3_RS08275 and LL3_RS00675 and LL3_RS08230 and LL3_RS00695 and LL3_RS00745 and LL3_RS20165 and LL3_RS00690 and LL3_RS13665 and (LL3_RS18380 or LL3_RS14940) and LL3_RS00640 and LL3_RS00800 and LL3_RS00610 and LL3_RS00480 and LL3_RS14735 and LL3_RS00090 and LL3_RS13495 and LL3_RS08705 and LL3_RS00405 and LL3_RS14115 and LL3_RS14455 and LL3_RS14010 and LL3_RS14155 and LL3_RS20175 and LL3_RS00685 and LL3_RS00825 and LL3_RS00830 and LL3_RS00750 and (LL3_RS12260 or LL3_RS20690 or LL3_RS00580) and LL3_RS08070 and LL3_RS00780 and LL3_RS03470 and LL3_RS13730 and LL3_RS00785 and LL3_RS13655 and LL3_RS00555 and LL3_RS03475 and LL3_RS20565 and LL3_RS20015 and LL3_RS00755 and LL3_RS00545 and LL3_RS00720 and LL3_RS00705

4. RNA transcription
   -> RNA transcription  (cytosol)
   Genes: LL3_RS19925 and LL3_RS08375 and unknown gene and LL3_RS00625 and LL3_RS08330 and LL3_RS20250 and LL3_RS12925 and LL3_RS00795 and LL3_RS00620 and unknown gene and LL3_RS11585 and LL3_RS19930 and LL3_RS08665

Boundary reactions, cytosol, leaves the system: 2-(Hydroxymethyl)phenol; 4-Hydroxy-benzyl alcohol; 5-deoxyribose; 5-Methylthio-D-ribose; Hydroquinone; Biotin.

Boundary reactions, cytosol, both ways: 4,5-dihydroxy-2,3-pentanedione; Produced biomass; Peptidoglycan polymer (n-1 subunits).

Boundary reactions, extracellular space, both ways: 1,2-Diacyl-sn-glycerol (dioctadecanoyl, n-C18:0); meso-2,6-Diaminoheptanedioate; (3,4-dihydroxyphenyl)acetate; 3-Hydroxyphenylacetate; 4-Aminobutanoate; 5-Aminosalicylic Acid (Mesalamine); 7-Aminoclonazepam; L-cysteate(1-); Tyr-194 of apo-glycogenin protein (primer for glycogen synthesis); Acetate; N-Acetyl-5-Aminosalicylic Acid; N-acetyl-D-glucosamine; N-Acetylisoniazid; (R)-Acetoin; Adenosylcobalamin; 2-Oxoglutarate; D-alanine; L-alanyl-L-aspartate; L-alanyl-L-glutamine; L-alanyl-L-glutamate; L-alanylglycine; L-alanyl-L-histidine; L-alanyl-L-leucine; L-alanyl-L-threonine; Allantoin; 7-Amino Nitrozepam; L-arabinose; Arabinotriose; Arbutin; L-arginine; Arsenobetaine; L-asparagine; arsenite; arsenate; L-aspartate; Biotin; butanesulfonate; benzoate; Benzamide; calcium(2+); Cob(I)alamin; Cob(II)alamin; Cadmium; cellobiose; L-cysteinylglycine; Chloramphenicol; Choline; Choline sulfate; Citrate; Chloride; Carbon dioxide; Co2+; L-Carnitine; chromate; cytosine; crotonobetaine; Cu2+; Clonazepam; Dextrin; Gemcitabine; 2,2-Difluorodeoxyuridine; 2-deoxy-D-ribose; ethanesulfonate; Fe2+; Fe3+; Ferrichrome; Folate; Formate; D-Fructose; Fumarate; D-Galactonate; galactitol; D-Glucosamine; gamma-butyrobetaine; D-glucose; L-glutamine; L-glutamate; Glycine; Glycyl-L-asparagine; Glycyl-L-aspartate; glycine betaine; Glycerol; Glycerol 3-phosphate; Gly-Cys; Glycyl-L-glutamine; Glycyl-L-glutamate; glycogen, structure 2 (glycogenin-1,6-{7[1,4-Glc], 4[1,4-Glc]}); glycogen, structure 4 (glycogenin-1,6-{2[1,4-Glc], [1,4-Glc]}); glycogen, structure 5 (glycogenin-2[1,4-Glc]); Glycylleucine; Glycyl-L-methionine; Glycylphenylalanine; Glycylproline; Glycyl-L-tyrosine; Guanine; proton; Water; hexanesulfonate; Hg2+; Hypoxanthine; L-isoleucine; myo-inositol; Isethionic acid; Isoniazid; potassium; L-lactate; Lactose; L-leucine; L-lysine; L-malate; Maltose; Maltohexaose; maltotriose; D-Mannose; mannotriose (beta-1,4); D-Methionine; L-methionine; L-methionyl-L-alanine; L-methionine-R-sulfoxide; L-Methionine Sulfoxide; magnesium; Mn2+; D-Mannitol; Molybdate; 3-(n-Morpholino)Propanesulfonic Acid; methanesulfonate; Sodium; Nitrosochloramphenicol; Ammonium; Nitrite; Nitrate; Nitrazepam, Benzalin, Neozepam; O2; Ornithine; oxalate(2-); Lead; Protoheme; hydrogenphosphate; Diphosphate; Phenylpropanoate; L-proline; R406; R788 (Fostamatinib); Raffinose; D-ribose; Riboflavin; Salicin; D-glucitol; D-serine; L-serine.

Boundary reactions, extracellular space, both ways: sulfate; starch, structure 1 (1,6-{7[1,4-Glc], 4[1,4-Glc]}); starch, structure 2 (1,6-{2[1,4-Glc], [1,4-Glc]}); Stachyose; Succinate; Sucrose; sulfoacetate; Taurine; Thiamin; Trehalose; L-tryptophan; D-Turanose; uracil; L-valine; Xanthine; aldehydo-D-xylose; Zinc.

Subsystem: Exchange/demand reaction